Glycolysis / Gluconeogenesis in an organism or community that the file does not name
Subsystem of SRR9275248.asm1 (Gibbons-Lab/2021_microbiome_course_data), a genome-scale metabolic model of an organism or community that the file does not name. It holds 27 reactions and 34 genes.
The model file names no subsystems; reactions are grouped by the subsystem or pathway that their identifiers have in BiGG, VMH, KEGG or MetaCyc, so a group may be only a fragment of its pathway.

1. 6-phospho-beta-glucosidase (6PHBG), EC 3.2.1.86
   H2O + Salicin 6-phosphate ⇌ 2-(Hydroxymethyl)phenol + D-Glucose 6-phosphate  (cytosol)
   Genes: k141_30_8

2. Glucose-6-phosphate phosphatase (G6PP), EC 3.1.3.58, 3.1.3.9
   D-Glucose 6-phosphate + H2O → D-Glucose + Phosphate  (cytosol)
   Genes: k141_27_12 or k141_28_104 or k141_34_76

3. GalMr_2
   Alpha D-glucose ⇌ D-Glucose  (cytosol)

4. Hexokinase (D-glucose:ATP) (HEX1), EC 2.7.1.1, 2.7.1.2
   ATP + D-Glucose → ADP + D-Glucose 6-phosphate + H+  (cytosol)
   Genes: k141_27_32 or k141_28_104 or k141_28_219 or k141_29_10 or k141_31_68

5. Glucose-6-phosphate isomerase (PGI), EC 5.3.1.9
   D-Glucose 6-phosphate ⇌ D-Fructose 6-phosphate  (cytosol)
   Genes: k141_29_47

6. Glucose 6 phosphate isomerase (G6PI3), EC 5.3.1.9
   Beta D glucose 6 phosphate ⇌ D-Fructose 6-phosphate  (cytosol)
   Genes: k141_29_47

7. Glucose-6-phosphateisomerase,glycosome (PGI1c)
   Alpha-D-glucose 6 phosphate ⇌ D-Fructose 6-phosphate  (cytosol)
   Genes: k141_29_47

8. Alcohol dehydrogenase (ethanol, NADP) (ALCD2y), EC 1.1.1.1, 1.1.1.184, 1.1.1.2, 1.1.1.21, 1.1.1.71
   Ethanol + NADP+ ⇌ Acetaldehyde + H+ + NADPH  (cytosol)
   Genes: k141_28_263 or k141_28_264 or k141_9_22

9. Enolase (ENO), EC 4.2.1.11
   D-Glycerate 2-phosphate ⇌ H2O + Phosphoenolpyruvate  (cytosol)
   Genes: k141_28_72

10. Pyruvate kinase (PYK), EC 2.7.1.40
   ADP + H+ + Phosphoenolpyruvate → ATP + Pyruvate  (cytosol)
   Genes: k141_28_38

11. L-lactate dehydrogenase (LDH_L), EC 1.1.1.27
   L-Lactate + NAD+ ⇌ H+ + NADH + Pyruvate  (cytosol)
   Genes: k141_27_13 or k141_28_242

12. Pyruvate dehydrogenase (PDH), EC 1.2.1.51, 1.2.4.1, 1.8.1.4, 2.3.1.12
   CoA + NAD+ + Pyruvate → Acetyl-CoA + CO2 + NADH  (cytosol)
   Genes: k141_11_22 or k141_28_93 or k141_31_155 or (k141_11_22 and k141_11_23) or (k141_11_23 and k141_28_93) or (k141_11_22 and k141_11_23 and k141_28_93) or (k141_11_22 and k141_11_23 and k141_31_155)

13. Phosphoenolpyruvate synthase (PPS), EC 2.7.9.2
   ATP + H2O + Pyruvate → AMP + 2 H+ + Phosphoenolpyruvate + Phosphate  (cytosol)
   Genes: k141_30_25

14. Fructose-bisphosphate aldolase (FBA), EC 4.1.2.13
   D-Fructose 1,6-bisphosphate ⇌ Dihydroxyacetone phosphate + Glyceraldehyde 3-phosphate  (cytosol)
   Genes: k141_12_28

15. Triose-phosphate isomerase (TPI), EC 5.3.1.1
   Dihydroxyacetone phosphate ⇌ Glyceraldehyde 3-phosphate  (cytosol)
   Genes: k141_27_15 or k141_27_16

16. Glyceraldehyde-3-phosphate dehydrogenase (GAPD), EC 1.2.1.12, 1.2.1.59
   Glyceraldehyde 3-phosphate + NAD+ + Phosphate ⇌ 3-Phospho-D-glyceroyl phosphate + H+ + NADH  (cytosol)
   Genes: k141_28_194

17. Glyceraldehyde-3-phosphate dehydrogenase (NAD(P)+) (phosphorylating) (GAPDi_nadp), EC 1.2.1.13, 1.2.1.59
   3-Phospho-D-glyceroyl phosphate + H+ + NADPH → Glyceraldehyde 3-phosphate + NADP+ + Phosphate  (cytosol)
   Genes: k141_28_194

18. Phosphoglycerate kinase (PGK), EC 2.7.2.3
   3-Phospho-D-glycerate + ATP ⇌ 3-Phospho-D-glyceroyl phosphate + ADP  (cytosol)
   Genes: k141_27_16

19. Fructose-bisphosphatase (FBP), EC 3.1.3.11
   D-Fructose 1,6-bisphosphate + H2O → D-Fructose 6-phosphate + Phosphate  (cytosol)
   Genes: k141_28_149 or k141_30_4

20. Glucose-1-phosphatase (G1PP), EC 3.1.3.10
   D-Glucose 1-phosphate + H2O → D-Glucose + Phosphate  (cytosol)
   Genes: k141_28_154 or k141_30_4 or k141_34_76

21. Glucose-1-phosphatase (G1PPpp), EC 3.1.3.10
   D-Glucose 1-phosphate + H2O → D-Glucose + Phosphate  (periplasm)
   Genes: k141_30_90

22. Glycine-cleavage complex (GCCc), EC 1.8.1.4
   Dihydrolipolprotein H2S2X + NAD+ → H+ + Lipoylprotein S2X + NADH  (cytosol)
   Genes: k141_28_93 or k141_31_155 or (k141_31_155 and k141_3_7)

23. Glucose-1-phosphate adenylyltransferase (GLGC), EC 2.7.7.27
   ATP + D-Glucose 1-phosphate + H+ → ADPglucose + Diphosphate  (cytosol)
   Genes: k141_35_32

24. Glucokinase/hexokinase (glc-A) (GLUKA_1)
   ATP + Alpha D-glucose → ADP + Alpha-D-glucose 6 phosphate + H+  (cytosol)
   Genes: k141_31_68

25. Phosphoglycerate mutase (PGM), EC 5.4.2.1, 5.4.2.11, 5.4.2.12
   D-Glycerate 2-phosphate ⇌ 3-Phospho-D-glycerate  (cytosol)
   Genes: k141_31_129

26. 1,4-alpha-glucan branching enzyme (glycogen -> bglycogen) (GLBRAN2), EC 2.4.1.18
   Glycogen C6H10O5 → Branching glycogen  (cytosol)
   Genes: k141_28_49

27. Glycogen debranching enzyme (bglycogen -> glycogen) (GLDBRAN2), EC 2.4.1.18
   Branching glycogen → Glycogen C6H10O5  (cytosol)
   Genes: k141_28_32